# RNA degradation - Salmonella enterica subsp. enterica serovar Typhimurium T000240
KEGG pathway sem03018
Organism: Salmonella enterica subsp. enterica serovar Typhimurium T000240 (Prokaryotes > Bacteria > Enterobacteria > Salmonella)
Derived from the reference map by orthology, which does not show that the pathway is active here.
Class: Genetic Information Processing > Folding, sorting and degradation

[Genes]
* STMDT12_C42090: 6-phosphofructokinase [K00850; EC 2.7.1.11]
* STMDT12_C25200: polyphosphate kinase [K00937; EC 2.7.4.1]
* STMDT12_C33390: polynucleotide phosphorylase\/polyadenylase [K00962; EC 2.7.7.8]
* pcnB (STMDT12_C01850): poly(A) polymerase I [K00970; EC 2.7.7.19]
* eno (STMDT12_C30040): phosphopyruvate hydratase [K01689; EC 4.2.1.11]
* rho (STMDT12_C40710): transcription termination factor Rho [K03628]
* STMDT12_C41070: ATP-dependent DNA helicase RecQ [K03654; EC 5.6.2.4]
* hfq (STMDT12_C44900): RNA-binding protein Hfq [K03666]
* STMDT12_C40690: ATP-dependent RNA helicase RhlB [K03732; EC 5.6.2.7]
* dnaK (STMDT12_C00120): molecular chaperone DnaK [K04043]
* groEL (STMDT12_C44620): chaperonin GroEL [K04077; EC 5.6.1.7]
* STMDT12_C33370: ATP-dependent RNA helicase DeaD [K05592; EC 5.6.2.7]
* rne (STMDT12_C12030): ribonuclease E [K08300; EC 3.1.26.12]
* STMDT12_C30540: dinucleoside polyphosphate hydrolase [K08311; EC 3.6.1.-]
* STMDT12_C08750: ATP-dependent RNA helicase RhlE [K11927; EC 5.6.2.7]
* STMDT12_C44970: ribonuclease R [K12573; EC 3.1.13.1]
